Generic genome-scale metabolic model of Homo sapiens (QuantitativeBiology/ai-hackathon-humangem): Beta oxidation of di-unsaturated fatty acids (n-6) (mitochondrial)
Organism: Homo sapiens
18 reactions and 13 genes.

reaction | equation | compartment | EC | gene rule | PMID
MAR03275: medium-chain acyl-CoA dehydrogenase (linoleoyl-CoA) | FAD + linoleoyl-CoA → FADH2 + trans,cis,cis-2,9,12-octadecatrienoyl-CoA | mitochondria | 1.3.8.7, 1.3.8.8, 1.3.8.9, 1.3.99.- | ACADVL or ACADL or ACADM or ACAD9 | 8973539, 10407780, 11356167
MAR03277: hydroxyacyl-CoA dehydrogenase trifunctional multienzyme complex | H2O + trans,cis,cis-2,9,12-octadecatrienoyl-CoA → (3S)-3-hydroxylinoleoyl-CoA | mitochondria | 4.2.1.17 | HADHA | 9920399, 10407780, 7923814, 9568246
MAR03278: 3-hydroxyacyl-CoA dehydrogenase ((3S)-3-hydroxylinoleoyl-CoA) | (3S)-3-hydroxylinoleoyl-CoA + NAD+ → 3-oxolinoleoyl-CoA + H+ + NADH | mitochondria | 1.1.1.35, 1.1.1.211 | HSD17B10 and HADHA and HADH | 7846063
MAR03279: acetyl-CoA C-acyltransferase (3-oxolinoleoyl-CoA) | 3-oxolinoleoyl-CoA + CoA → acetyl-CoA + cis,cis-palmito-7,10-dienoyl-CoA | mitochondria | 2.3.1.16, 1.1.1.211 | HADHA and HADHB and ACAA2 | 10407780, 9920399, 7923814, 9568246
MAR03280: medium-chain acyl-CoA dehydrogenase (cis,cis-palmito-7,10-dienoyl-CoA) | cis,cis-palmito-7,10-dienoyl-CoA + FAD → FADH2 + trans,cis,cis-2,7,10-hexadecatrienoyl-CoA | mitochondria | 1.3.8.7, 1.3.8.8, 1.3.8.9, 1.3.99.- | ACADVL or ACADL or ACADM or ACAD9 | 8973539, 10407780, 11356167
MAR03281: hydroxyacyl-CoA dehydrogenase trifunctional multienzyme complex | H2O + trans,cis,cis-2,7,10-hexadecatrienoyl-CoA → (3S)-3-hydroxy-cis,cis-palmito-7,10-dienoyl-CoA | mitochondria | 4.2.1.17 | HADHA | 9920399, 9568246, 7923814, 10407780, 7775433, 10407780
MAR03282: 3-hydroxyacyl-CoA dehydrogenase | (3S)-3-hydroxy-cis,cis-palmito-7,10-dienoyl-CoA + NAD+ → 3-oxo-cis,cis-7,10-hexadecadienoyl-CoA + H+ + NADH | mitochondria | 1.1.1.35, 1.1.1.211 | HSD17B10 and HADHA and HADH | 10407780, 7775433
MAR03283: acetyl-CoA C-acyltransferase (3-oxo-cis,cis-7,10-hexadecadienoyl-CoA) | 3-oxo-cis,cis-7,10-hexadecadienoyl-CoA + CoA → acetyl-CoA + (5Z,8Z)-tetradecadienoyl-CoA | mitochondria | 2.3.1.16, 1.1.1.211 | HADHA and HADHB and ACAA2 | 10407780, 9568246, 7923814, 9920399, 7775433, 10407780
MAR03284: medium-chain acyl-CoA dehydrogenase (cis,cis-myristo-5,8-dienoyl-CoA) | (5Z,8Z)-tetradecadienoyl-CoA + FAD → FADH2 + trans-2-cis,cis-5,8-tetradecatrienoyl-CoA | mitochondria | 1.3.8.7, 1.3.8.8, 1.3.8.9, 1.3.99.- | ACADVL or ACADL or ACADM or ACAD9 | 8973539, 10407780, 11356167
MAR03285: hydroxyacyl-CoA dehydrogenase trifunctional multienzyme complex | H2O + trans-2-cis,cis-5,8-tetradecatrienoyl-CoA → 3(S)-hydroxy-(5Z,8Z)-tetradecadienoyl-CoA | mitochondria | 4.2.1.17 | HADHA | -
MAR03286: 3-hydroxyacyl-CoA dehydrogenase (3(S)-hydroxy-(5Z,8Z)-tetradecadienoyl-CoA) | 3(S)-hydroxy-(5Z,8Z)-tetradecadienoyl-CoA + NAD+ → 3-oxo-cis,cis-5,8-tetradecadienoyl-CoA + H+ + NADH | mitochondria | 1.1.1.35, 1.1.1.211 | HSD17B10 and HADHA and HADH | -
MAR03287: acetyl-CoA C-acyltransferase (3-oxo-cis,cis-5,8-tetradecadienoyl-CoA) | 3-oxo-cis,cis-5,8-tetradecadienoyl-CoA + CoA → acetyl-CoA + cis,cis-3,6-dodecadienoyl-CoA | mitochondria | 2.3.1.16, 1.1.1.211 | HADHA and HADHB and ACAA2 | -
MAR03288: cis,cis-3,6-Dodecadienoyl-CoA delta3-cis-delta2-trans-isomerase | cis,cis-3,6-dodecadienoyl-CoA → trans,cis-lauro-2,6-dienoyl-CoA | mitochondria | 5.3.3.8, 5.3.3.- | ECH1 or ECI1 or ECI2 | 10407780
MAR03290: enoyl-CoA hydratase (trans,cis-lauro-2,6-dienoyl-CoA) | H2O + trans,cis-lauro-2,6-dienoyl-CoA → (3S)-3-hydroxydodec-cis-6-enoyl-CoA | mitochondria | 4.2.1.17 | HADHA or ECHS1 | 9920399, 10407780, 7923814, 9568246
MAR03292: 3-hydroxyacyl-CoA dehydrogenase ((3S)-3-hydroxydodec-cis-6-enoyl-CoA) | (3S)-3-hydroxydodec-cis-6-enoyl-CoA + NAD+ → 3-oxolaur-6-cis-enoyl-CoA + H+ + NADH | mitochondria | 1.1.1.35, 1.1.1.211 | HSD17B10 and HADHA and HADH | -
MAR03293: acetyl-CoA C-acyltransferase (3-oxolaur-6-cis-enoyl-CoA) | 3-oxolaur-6-cis-enoyl-CoA + CoA → 4-cis-decenoyl-CoA + acetyl-CoA | mitochondria | 2.3.1.16, 1.1.1.211 | HADHA and HADHB and ACAA2 | 7923814, 9920399, 10407780, 9568246
MAR03294: medium-chain acyl-CoA dehydrogenase (4-cis-decenoyl-CoA) | 4-cis-decenoyl-CoA + FAD → FADH2 + 2-trans-4-cis-decadienoyl-CoA | mitochondria | 1.3.8.7, 1.3.8.8, 1.3.8.9, 1.3.99.- | ACADVL or ACADL or ACADM or ACAD9 | 8973539, 10407780, 11356167
MAR03298: Delta(3)-Delta(2)-enoyl-CoA isomerase ((2E)-decenoyl-CoA) | (2E)-decenoyl-CoA ⇌ trans-3-decenoyl-CoA | mitochondria | 5.3.3.8 | ECI1 or ECI2 | 11356164, 7775433